A KEGG organism pathway
Organism: Photorhabdus laumondii subsp. laumondii TTO1 (Prokaryotes > Bacteria > Enterobacteria > Photorhabdus)
Genes are placed on KEGG's reference pathway by orthology. The organism may not use every step.

Reaction sequence 1:
Step 1: Pyruvate => (S)-2-Acetolactate. (S)-2-Acetolactate + CO2 <=> 2 Pyruvate (R00226, EC 2.2.1.6). Catalysed by acetolactate synthase I/II/III large subunit: ilvI (plu3666), ilvG (plu4685); acetolactate synthase I/III small subunit: ilvH (plu3665); acetolactate synthase II small subunit: ilvM (plu4684).
Step 2: (S)-2-Acetolactate <=> 3-Hydroxy-3-methyl-2-oxobutanoic acid (R05071, EC 1.1.1.86). Catalysed by ketol-acid reductoisomerase: ilvC (plu4668).
Step 3: 3-Hydroxy-3-methyl-2-oxobutanoic acid => (R)-2,3-Dihydroxy-3-methylbutanoate. (R)-2,3-Dihydroxy-3-methylbutanoate + NADP+ <=> 3-Hydroxy-3-methyl-2-oxobutanoic acid + NADPH + H+ (R04440, EC 1.1.1.86). Catalysed by ketol-acid reductoisomerase: ilvC.
Alternative to steps 2-3: (S)-2-Acetolactate => (R)-2,3-Dihydroxy-3-methylbutanoate. (R)-2,3-Dihydroxy-3-methylbutanoate + NADP+ <=> (S)-2-Acetolactate + NADPH + H+ (R04439, EC 1.1.1.86). Catalysed by ketol-acid reductoisomerase: ilvC.
Step 4: (R)-2,3-Dihydroxy-3-methylbutanoate => 3-Methyl-2-oxobutanoic acid. (R)-2,3-Dihydroxy-3-methylbutanoate <=> 3-Methyl-2-oxobutanoic acid + H2O (R04441, EC 4.2.1.9). Catalysed by dihydroxy-acid dehydratase: ilvD (plu4682).
Step 5: 3-Methyl-2-oxobutanoic acid <=> L-Valine. L-Valine + 2-Oxoglutarate <=> 3-Methyl-2-oxobutanoic acid + L-Glutamate (R01214, EC 2.6.1.42). Catalysed by branched-chain amino acid aminotransferase: unnamed protein product (plu1438), unnamed protein product (plu3042), ilvE (plu4683).
Step 6: New starting compound: 2-Oxobutanoate => (S)-2-Aceto-2-hydroxybutanoate. Pyruvate + 2-Oxobutanoate <=> (S)-2-Aceto-2-hydroxybutanoate + CO2 (R08648, EC 2.2.1.6). Catalysed by acetolactate synthase I/II/III large subunit: ilvI, ilvG; acetolactate synthase I/III small subunit: ilvH; acetolactate synthase II small subunit: ilvM.
Step 7: (S)-2-Aceto-2-hydroxybutanoate <=> (R)-3-Hydroxy-3-methyl-2-oxopentanoate (R05069, EC 1.1.1.86). Catalysed by ketol-acid reductoisomerase: ilvC.
Step 8: (R)-3-Hydroxy-3-methyl-2-oxopentanoate => (R)-2,3-Dihydroxy-3-methylpentanoate. (R)-2,3-Dihydroxy-3-methylpentanoate + NADP+ <=> (R)-3-Hydroxy-3-methyl-2-oxopentanoate + NADPH + H+ (R05068, EC 1.1.1.86). Catalysed by ketol-acid reductoisomerase: ilvC.
Step 9: (R)-2,3-Dihydroxy-3-methylpentanoate => (S)-3-Methyl-2-oxopentanoic acid. (R)-2,3-Dihydroxy-3-methylpentanoate <=> (S)-3-Methyl-2-oxopentanoic acid + H2O (R05070, EC 4.2.1.9). Catalysed by dihydroxy-acid dehydratase: ilvD.
Step 10: (S)-3-Methyl-2-oxopentanoic acid <=> L-Isoleucine. L-Isoleucine + 2-Oxoglutarate <=> (S)-3-Methyl-2-oxopentanoic acid + L-Glutamate (R02199, EC 2.6.1.42). Catalysed by branched-chain amino acid aminotransferase: unnamed protein product, ilvE.

Reaction sequence 2:
Step 1: L-Aspartate => 4-Phospho-L-aspartate. ATP + L-Aspartate <=> ADP + 4-Phospho-L-aspartate (R00480, EC 2.7.2.4). Catalysed by aspartate kinase: lysC (plu4380); bifunctional aspartokinase / homoserine dehydrogenase 1: thrA (plu0563); bifunctional aspartokinase / homoserine dehydrogenase 2: metL (plu4755).
Step 2: 4-Phospho-L-aspartate => L-Aspartate 4-semialdehyde. L-Aspartate 4-semialdehyde + Orthophosphate + NADP+ <=> 4-Phospho-L-aspartate + NADPH + H+ (R02291, EC 1.2.1.11). Catalysed by aspartate-semialdehyde dehydrogenase: asd (plu0007).
Step 3: L-Aspartate 4-semialdehyde => (2S,4S)-4-Hydroxy-2,3,4,5-tetrahydrodipicolinate. L-Aspartate 4-semialdehyde + Pyruvate <=> (2S,4S)-4-Hydroxy-2,3,4,5-tetrahydrodipicolinate + H2O (R10147, EC 4.3.3.7). Catalysed by 4-hydroxy-tetrahydrodipicolinate synthase: unnamed protein product (plu1530), dapA (plu2746).
Step 4: (2S,4S)-4-Hydroxy-2,3,4,5-tetrahydrodipicolinate => 2,3,4,5-Tetrahydrodipicolinate. 2,3,4,5-Tetrahydrodipicolinate + NAD+ + H2O <=> (2S,4S)-4-Hydroxy-2,3,4,5-tetrahydrodipicolinate + NADH + H+ (R04198, EC 1.17.1.8). Catalysed by 4-hydroxy-tetrahydrodipicolinate reductase: dapB (plu0602). Alternatively: 2,3,4,5-Tetrahydrodipicolinate + NADP+ + H2O <=> (2S,4S)-4-Hydroxy-2,3,4,5-tetrahydrodipicolinate + NADPH + H+ (R04199, EC 1.17.1.8). Catalysed by 4-hydroxy-tetrahydrodipicolinate reductase: dapB.
Step 5: 2,3,4,5-Tetrahydrodipicolinate => N-Succinyl-2-L-amino-6-oxoheptanedioate. Succinyl-CoA + 2,3,4,5-Tetrahydrodipicolinate + H2O <=> CoA + N-Succinyl-2-L-amino-6-oxoheptanedioate (R04365, EC 2.3.1.117). Catalysed by 2,3,4,5-tetrahydropyridine-2,6-dicarboxylate N-succinyltransferase: dapD (plu0669).
Step 6: N-Succinyl-2-L-amino-6-oxoheptanedioate => N-Succinyl-LL-2,6-diaminoheptanedioate. N-Succinyl-LL-2,6-diaminoheptanedioate + 2-Oxoglutarate <=> N-Succinyl-2-L-amino-6-oxoheptanedioate + L-Glutamate (R04475, EC 2.6.1.17). Catalysed by acetylornithine/N-succinyldiaminopimelate aminotransferase: argD (plu0394).
Step 7: N-Succinyl-LL-2,6-diaminoheptanedioate => LL-2,6-Diaminoheptanedioate. N-Succinyl-LL-2,6-diaminoheptanedioate + H2O <=> Succinate + LL-2,6-Diaminoheptanedioate (R02734, EC 3.5.1.18). Catalysed by succinyl-diaminopimelate desuccinylase: dapE (plu2722).
Step 8: LL-2,6-Diaminoheptanedioate <=> meso-2,6-Diaminoheptanedioate (R02735, EC 5.1.1.7). Catalysed by diaminopimelate epimerase: dapF (plu4640).
Step 9: meso-2,6-Diaminoheptanedioate => L-Lysine. meso-2,6-Diaminoheptanedioate <=> L-Lysine + CO2 (R00451, EC 4.1.1.20). Catalysed by diaminopimelate decarboxylase: unnamed protein product (plu0752), lysA (plu1191).

Reaction sequence 3 (genes listed for only part of it):
Step 1: L-Aspartate => 4-Phospho-L-aspartate. Reaction R00480 (lysC, thrA, metL), as in step 1 of reaction sequence 2.
Step 2: 4-Phospho-L-aspartate => L-Aspartate 4-semialdehyde. Reaction R02291 (asd), as in step 2 of reaction sequence 2.
Step 3: L-Aspartate 4-semialdehyde => L-Homoserine. L-Homoserine + NAD+ <=> L-Aspartate 4-semialdehyde + NADH + H+ (R01773, EC 1.1.1.3). Catalysed by bifunctional aspartokinase / homoserine dehydrogenase 1: thrA; bifunctional aspartokinase / homoserine dehydrogenase 2: metL. Alternatively: L-Homoserine + NADP+ <=> L-Aspartate 4-semialdehyde + NADPH + H+ (R01775, EC 1.1.1.3). Catalysed by bifunctional aspartokinase / homoserine dehydrogenase 1: thrA; bifunctional aspartokinase / homoserine dehydrogenase 2: metL.
Step 4: L-Homoserine => O-Succinyl-L-homoserine. Succinyl-CoA + L-Homoserine <=> CoA + O-Succinyl-L-homoserine (R01777, EC 2.3.1.46). Catalysed by homoserine O-succinyltransferase/O-acetyltransferase: metA (plu4397).
Step 5: O-Succinyl-L-homoserine => L-Cystathionine. O-Succinyl-L-homoserine + L-Cysteine <=> L-Cystathionine + Succinate (R03260, EC 2.5.1.48). Catalysed by cystathionine gamma-synthase: metB (plu4756).
Step 6: From the product of step 3: L-Homoserine => O-Phospho-L-homoserine. ATP + L-Homoserine <=> ADP + O-Phospho-L-homoserine (R01771, EC 2.7.1.39). Catalysed by homoserine kinase: thrB (plu0564).
Step 7: O-Phospho-L-homoserine => L-Cystathionine. Reaction R13363. No gene is listed for this step.
Step 8: L-Cystathionine => L-Homocysteine. L-Cystathionine + H2O <=> L-Homocysteine + Ammonia + Pyruvate (R01286, EC 4.4.1.13). Catalysed by cysteine-S-conjugate beta-lyase: metC (plu3942); cysteine-S-conjugate beta-lyase: unnamed protein product (plu3731).
Step 9: L-Homocysteine => L-Methionine. 5-Methyltetrahydropteroyltri-L-glutamate + L-Homocysteine <=> Tetrahydropteroyltri-L-glutamate + L-Methionine (R04405, EC 2.1.1.14). Catalysed by 5-methyltetrahydropteroyltriglutamate--homocysteine methyltransferase: metE (plu4420).

Reaction sequence 4:
Step 1: 5-Phospho-alpha-D-ribose 1-diphosphate => 1-(5-Phospho-D-ribosyl)-ATP. 1-(5-Phospho-D-ribosyl)-ATP + Diphosphate <=> ATP + 5-Phospho-alpha-D-ribose 1-diphosphate (R01071, EC 2.4.2.17). Catalysed by ATP phosphoribosyltransferase: hisG (plu1570).
Step 2: 1-(5-Phospho-D-ribosyl)-ATP => Phosphoribosyl-AMP. 1-(5-Phospho-D-ribosyl)-ATP + H2O <=> Phosphoribosyl-AMP + Diphosphate (R04035, EC 3.6.1.31). Catalysed by phosphoribosyl-AMP cyclohydrolase / phosphoribosyl-ATP pyrophosphohydrolase: hisI (plu1564).
Step 3: Phosphoribosyl-AMP => 5-(5-Phospho-D-ribosylaminoformimino)-1-(5-phosphoribosyl)-imidazole-4-carboxamide. Phosphoribosyl-AMP + H2O <=> 5-(5-Phospho-D-ribosylaminoformimino)-1-(5-phosphoribosyl)-imidazole-4-carboxamide (R04037, EC 3.5.4.19). Catalysed by phosphoribosyl-AMP cyclohydrolase / phosphoribosyl-ATP pyrophosphohydrolase: hisI.
Step 4: 5-(5-Phospho-D-ribosylaminoformimino)-1-(5-phosphoribosyl)-imidazole-4-carboxamide <=> N-(5'-Phospho-D-1'-ribulosylformimino)-5-amino-1-(5''-phospho-D-ribosyl)-4-imidazolecarboxamide (R04640, EC 5.3.1.16). Catalysed by phosphoribosylformimino-5-aminoimidazole carboxamide ribotide isomerase: hisA (plu1566); phosphoribosyl isomerase A: unnamed protein product (plu0797).
Step 5: N-(5'-Phospho-D-1'-ribulosylformimino)-5-amino-1-(5''-phospho-D-ribosyl)-4-imidazolecarboxamide => D-erythro-1-(Imidazol-4-yl)glycerol 3-phosphate. N-(5'-Phospho-D-1'-ribulosylformimino)-5-amino-1-(5''-phospho-D-ribosyl)-4-imidazolecarboxamide + L-Glutamine <=> D-erythro-1-(Imidazol-4-yl)glycerol 3-phosphate + 1-(5'-Phosphoribosyl)-5-amino-4-imidazolecarboxamide + L-Glutamate (R04558, EC 4.3.2.10). Catalysed by imidazole glycerol-phosphate synthase subunit HisF: hisF (plu1565); imidazole glycerol-phosphate synthase subunit HisH: hisH (plu1567).
Step 6: D-erythro-1-(Imidazol-4-yl)glycerol 3-phosphate => 3-(Imidazol-4-yl)-2-oxopropyl phosphate. D-erythro-1-(Imidazol-4-yl)glycerol 3-phosphate <=> 3-(Imidazol-4-yl)-2-oxopropyl phosphate + H2O (R03457, EC 4.2.1.19). Catalysed by imidazoleglycerol-phosphate dehydratase / histidinol-phosphatase: hisB (plu1568).
Step 7: 3-(Imidazol-4-yl)-2-oxopropyl phosphate => L-Histidinol phosphate. L-Histidinol phosphate + 2-Oxoglutarate <=> 3-(Imidazol-4-yl)-2-oxopropyl phosphate + L-Glutamate (R03243, EC 2.6.1.9). Catalysed by histidinol-phosphate aminotransferase: unnamed protein product (plu1443).
Step 8: L-Histidinol phosphate => L-Histidinol. L-Histidinol phosphate + H2O <=> L-Histidinol + Orthophosphate (R03013, EC 3.1.3.15). Catalysed by imidazoleglycerol-phosphate dehydratase / histidinol-phosphatase: hisB.
Step 9: L-Histidinol => L-Histidinal. L-Histidinol + NAD+ <=> L-Histidinal + NADH + H+ (R03012, EC 1.1.1.23). Catalysed by histidinol dehydrogenase: hisD (plu1569).
Step 10: L-Histidinal => L-Histidine. L-Histidinal + H2O + NAD+ <=> L-Histidine + NADH + H+ (R01163, EC 1.1.1.23). Catalysed by histidinol dehydrogenase: hisD.

Reaction sequence 5:
Step 1: Phosphoenolpyruvate + D-Erythrose 4-phosphate => 2-Dehydro-3-deoxy-D-arabino-heptonate 7-phosphate. Phosphoenolpyruvate + D-Erythrose 4-phosphate + H2O <=> 2-Dehydro-3-deoxy-D-arabino-heptonate 7-phosphate + Orthophosphate (R01826, EC 2.5.1.54). Catalysed by 3-deoxy-7-phosphoheptulonate synthase: aroF (plu1262), aroG (plu1470), aroH (plu2630).
Step 2: 2-Dehydro-3-deoxy-D-arabino-heptonate 7-phosphate => 3-Dehydroquinate. 2-Dehydro-3-deoxy-D-arabino-heptonate 7-phosphate <=> 3-Dehydroquinate + Orthophosphate (R03083, EC 4.2.3.4). Catalysed by 3-dehydroquinate synthase: aroB (plu0089).
Step 3: 3-Dehydroquinate => 3-Dehydroshikimate. 3-Dehydroquinate <=> 3-Dehydroshikimate + H2O (R03084, EC 4.2.1.10). Catalysed by 3-dehydroquinate dehydratase II: aroQ (plu4073).
Step 4: 3-Dehydroshikimate => Shikimate. Shikimate + NADP+ <=> 3-Dehydroshikimate + NADPH + H+ (R02413, EC 1.1.1.25). Catalysed by shikimate dehydrogenase: aroE (plu4691).
Step 5: Shikimate => Shikimate 3-phosphate. ATP + Shikimate <=> ADP + Shikimate 3-phosphate (R02412, EC 2.7.1.71). Catalysed by shikimate kinase: aroK (plu0090), aroL (plu1245).
Step 6: Shikimate 3-phosphate => 5-O-(1-Carboxyvinyl)-3-phosphoshikimate. Phosphoenolpyruvate + Shikimate 3-phosphate <=> Orthophosphate + 5-O-(1-Carboxyvinyl)-3-phosphoshikimate (R03460, EC 2.5.1.19). Catalysed by 3-phosphoshikimate 1-carboxyvinyltransferase: aroA (plu1620), unnamed protein product (plu2768), unnamed protein product (plu2769).
Step 7: 5-O-(1-Carboxyvinyl)-3-phosphoshikimate => Chorismate. 5-O-(1-Carboxyvinyl)-3-phosphoshikimate <=> Chorismate + Orthophosphate (R01714, EC 4.2.3.5). Catalysed by chorismate synthase: aroC (plu3189).

Reaction sequence 6:
Step 1: Chorismate => Anthranilate. Chorismate + Ammonia <=> Anthranilate + Pyruvate + H2O (R00985, EC 4.1.3.27). Catalysed by anthranilate synthase component I: trpE (plu2462); anthranilate synthase component II: trpG (plu2463). Alternatively: Chorismate + L-Glutamine <=> Anthranilate + Pyruvate + L-Glutamate (R00986, EC 4.1.3.27). Catalysed by anthranilate synthase component I: trpE; anthranilate synthase component II: trpG.
Step 2: Anthranilate => N-(5-Phospho-D-ribosyl)anthranilate. N-(5-Phospho-D-ribosyl)anthranilate + Diphosphate <=> Anthranilate + 5-Phospho-alpha-D-ribose 1-diphosphate (R01073, EC 2.4.2.18). Catalysed by anthranilate phosphoribosyltransferase: trpD (plu2464).
Step 3: N-(5-Phospho-D-ribosyl)anthranilate <=> 1-(2-Carboxyphenylamino)-1-deoxy-D-ribulose 5-phosphate (R03509, EC 5.3.1.24). Catalysed by indole-3-glycerol phosphate synthase / phosphoribosylanthranilate isomerase: trpC (plu2465); phosphoribosyl isomerase A: unnamed protein product.
Step 4: 1-(2-Carboxyphenylamino)-1-deoxy-D-ribulose 5-phosphate => Indoleglycerol phosphate. 1-(2-Carboxyphenylamino)-1-deoxy-D-ribulose 5-phosphate <=> Indoleglycerol phosphate + CO2 + H2O (R03508, EC 4.1.1.48). Catalysed by indole-3-glycerol phosphate synthase / phosphoribosylanthranilate isomerase: trpC.
Step 5: Indoleglycerol phosphate => L-Tryptophan. L-Serine + Indoleglycerol phosphate <=> L-Tryptophan + D-Glyceraldehyde 3-phosphate + H2O (R02722, EC 4.2.1.20). Catalysed by tryptophan synthase alpha chain: trpA (plu2467); tryptophan synthase beta chain: trpB (plu2466).

Reaction sequence 7:
Step 1: Glycerone phosphate <=> D-Glyceraldehyde 3-phosphate. D-Glyceraldehyde 3-phosphate <=> Glycerone phosphate (R01015, EC 5.3.1.1). Catalysed by triosephosphate isomerase (TIM): tpiA (plu4772).
Step 2: D-Glyceraldehyde 3-phosphate <=> 3-Phospho-D-glyceroyl phosphate. D-Glyceraldehyde 3-phosphate + Orthophosphate + NAD+ <=> 3-Phospho-D-glyceroyl phosphate + NADH + H+ (R01061, EC 1.2.1.12). Catalysed by glyceraldehyde 3-phosphate dehydrogenase (phosphorylating): gapA (plu2558).
Step 3: 3-Phospho-D-glyceroyl phosphate <=> 3-Phospho-D-glycerate. ATP + 3-Phospho-D-glycerate <=> ADP + 3-Phospho-D-glyceroyl phosphate (R01512, EC 2.7.2.3). Catalysed by phosphoglycerate kinase: pgk (plu0956).
Step 4: 3-Phospho-D-glycerate <=> 2-Phospho-D-glycerate. 2-Phospho-D-glycerate <=> 3-Phospho-D-glycerate (R01518, EC 5.4.2.11). Catalysed by 2,3-bisphosphoglycerate-dependent phosphoglycerate mutase: gpmA (plu1471); 2,3-bisphosphoglycerate-dependent phosphoglycerate mutase: gpmB (plu0559).
Step 5: 2-Phospho-D-glycerate <=> Phosphoenolpyruvate. 2-Phospho-D-glycerate <=> Phosphoenolpyruvate + H2O (R00658, EC 4.2.1.11). Catalysed by enolase 1/2/3: eno (plu0913).
Step 6: Phosphoenolpyruvate => Pyruvate. ATP + Pyruvate <=> ADP + Phosphoenolpyruvate (R00200, EC 2.7.1.40). Catalysed by pyruvate kinase: pykA (plu2118), pykF (plu2613).

Reaction sequence 8:
Step 1: L-Glutamate => N-Acetyl-L-glutamate. Acetyl-CoA + L-Glutamate <=> CoA + N-Acetyl-L-glutamate (R00259, EC 2.3.1.1). Catalysed by amino-acid N-acetyltransferase: argA (plu0644).
Step 2: N-Acetyl-L-glutamate => N-Acetyl-L-glutamate 5-phosphate. ATP + N-Acetyl-L-glutamate <=> ADP + N-Acetyl-L-glutamate 5-phosphate (R02649, EC 2.7.2.8). Catalysed by acetylglutamate kinase: argB (plu4743).
Step 3: N-Acetyl-L-glutamate 5-phosphate => N-Acetyl-L-glutamate 5-semialdehyde. N-Acetyl-L-glutamate 5-semialdehyde + Orthophosphate + NADP+ <=> N-Acetyl-L-glutamate 5-phosphate + NADPH + H+ (R03443, EC 1.2.1.38). Catalysed by N-acetyl-gamma-glutamyl-phosphate reductase: argC (plu4744).
Step 4: N-Acetyl-L-glutamate 5-semialdehyde => N-Acetylornithine. N-Acetylornithine + 2-Oxoglutarate <=> N-Acetyl-L-glutamate 5-semialdehyde + L-Glutamate (R02283, EC 2.6.1.11). Catalysed by acetylornithine/N-succinyldiaminopimelate aminotransferase: argD.
Step 5: N-Acetylornithine => L-Ornithine. N-Acetylornithine + H2O <=> Acetate + L-Ornithine (R00669, EC 3.5.1.16). Catalysed by acetylornithine deacetylase: argE (plu4745).

Reaction sequence 9:
Step 1: D-Fructose 6-phosphate + D-Glyceraldehyde 3-phosphate <=> D-Erythrose 4-phosphate + D-Xylulose 5-phosphate (R01067, EC 2.2.1.1). Catalysed by transketolase: tktA (plu0946).
Step 2: D-Erythrose 4-phosphate + D-Fructose 6-phosphate <=> Sedoheptulose 7-phosphate + D-Glyceraldehyde 3-phosphate. Sedoheptulose 7-phosphate + D-Glyceraldehyde 3-phosphate <=> D-Erythrose 4-phosphate + D-Fructose 6-phosphate (R08575, EC 2.2.1.2). Catalysed by transaldolase: talB (plu0568).
Step 3: Sedoheptulose 7-phosphate + D-Glyceraldehyde 3-phosphate <=> D-Ribose 5-phosphate + D-Xylulose 5-phosphate (R01641, EC 2.2.1.1). Catalysed by transketolase: tktA.
Step 4: D-Xylulose 5-phosphate <=> D-Ribulose 5-phosphate. D-Ribulose 5-phosphate <=> D-Xylulose 5-phosphate (R01529, EC 5.1.3.1). Catalysed by ribulose-phosphate 3-epimerase: rpe (plu0086).
Step 5: D-Ribulose 5-phosphate <=> D-Ribose 5-phosphate. D-Ribose 5-phosphate <=> D-Ribulose 5-phosphate (R01056, EC 5.3.1.6). Catalysed by ribose 5-phosphate isomerase A: rpiA (plu3606).

Reaction sequence 10:
Step 1: 3-Phospho-D-glycerate <=> 3-Phosphonooxypyruvate. 3-Phospho-D-glycerate + NAD+ <=> 3-Phosphonooxypyruvate + NADH + H+ (R01513, EC 1.1.1.95). Catalysed by D-3-phosphoglycerate dehydrogenase / 2-oxoglutarate reductase: serA (plu3605).
Step 2: 3-Phosphonooxypyruvate <=> O-Phospho-L-serine. O-Phospho-L-serine + 2-Oxoglutarate <=> 3-Phosphonooxypyruvate + L-Glutamate (R04173, EC 2.6.1.52). Catalysed by phosphoserine aminotransferase: serC (plu1619).
Step 3: O-Phospho-L-serine => L-Serine. O-Phospho-L-serine + H2O <=> L-Serine + Orthophosphate (R00582, EC 3.1.3.3). Catalysed by phosphoserine phosphatase: serB (plu0551).

Reaction sequence 11:
Step 1: Chorismate <=> Prephenate (R01715, EC 5.4.99.5). Catalysed by chorismate mutase: unnamed protein product (plu0570); chorismate mutase / prephenate dehydratase: pheA (plu1265); chorismate mutase / prephenate dehydrogenase: tyrA (plu1263).
Step 2: Prephenate => Phenylpyruvate. Prephenate <=> Phenylpyruvate + H2O + CO2 (R01373, EC 4.2.1.51). Catalysed by chorismate mutase / prephenate dehydratase: pheA.
Step 3: Phenylpyruvate => L-Phenylalanine. L-Phenylalanine + 2-Oxoglutarate <=> Phenylpyruvate + L-Glutamate (R00694, EC 2.6.1.1, 2.6.1.57, 2.6.1.9). Catalysed by aspartate aminotransferase: aspC (plu1750); histidinol-phosphate aminotransferase: unnamed protein product; aromatic-amino-acid transaminase: tyrB (plu4357).

Reaction sequence 12:
Step 1: Chorismate => Prephenate. Reaction R01715 (unnamed protein product, pheA, tyrA), as in step 1 of reaction sequence 11.
Step 2: Prephenate => 3-(4-Hydroxyphenyl)pyruvate. Prephenate + NAD+ <=> 3-(4-Hydroxyphenyl)pyruvate + CO2 + NADH + H+ (R01728, EC 1.3.1.12). Catalysed by chorismate mutase / prephenate dehydrogenase: tyrA.
Step 3: 3-(4-Hydroxyphenyl)pyruvate => L-Tyrosine. L-Tyrosine + 2-Oxoglutarate <=> 3-(4-Hydroxyphenyl)pyruvate + L-Glutamate (R00734, EC 2.6.1.1, 2.6.1.57, 2.6.1.9). Catalysed by aspartate aminotransferase: aspC; histidinol-phosphate aminotransferase: unnamed protein product; aromatic-amino-acid transaminase: tyrB.

Reaction sequence 13:
Step 1: Oxaloacetate + Acetyl-CoA => Citrate. Citrate + CoA <=> Acetyl-CoA + H2O + Oxaloacetate (R00351, EC 2.3.3.1, 2.3.3.5). Catalysed by citrate synthase: gltA (plu1425), unnamed protein product (plu3138); 2-methylcitrate synthase: prpC (plu3541).
Step 2: Citrate => Isocitrate. Citrate <=> cis-Aconitate + H2O (R01325, EC 4.2.1.3). Catalysed by aconitate hydratase: acnA (plu2432); aconitate hydratase 2 / 2-methylisocitrate dehydratase: acnB (plu3619). Then: Isocitrate <=> cis-Aconitate + H2O (R01900, EC 4.2.1.3). Catalysed by aconitate hydratase: acnA; aconitate hydratase 2 / 2-methylisocitrate dehydratase: acnB. Alternatively: Citrate <=> Isocitrate (R01324, EC 4.2.1.3). Catalysed by aconitate hydratase: acnA; aconitate hydratase 2 / 2-methylisocitrate dehydratase: acnB.
Step 3: Isocitrate => 2-Oxoglutarate. Isocitrate + NADP+ <=> Oxalosuccinate + NADPH + H+ (R01899, EC 1.1.1.42). Catalysed by isocitrate dehydrogenase: icd (plu2801). Then: Oxalosuccinate <=> 2-Oxoglutarate + CO2 (R00268, EC 1.1.1.42). Catalysed by isocitrate dehydrogenase: icd. Alternatively: Isocitrate + NADP+ <=> 2-Oxoglutarate + CO2 + NADPH + H+ (R00267, EC 1.1.1.42). Catalysed by isocitrate dehydrogenase: icd.

Reaction sequence 14:
Step 1: L-Glutamate => L-Glutamyl 5-phosphate. ATP + L-Glutamate <=> ADP + L-Glutamyl 5-phosphate (R00239, EC 2.7.2.11). Catalysed by glutamate 5-kinase: proB (plu1243).
Step 2: L-Glutamyl 5-phosphate => L-Glutamate 5-semialdehyde. L-Glutamate 5-semialdehyde + Orthophosphate + NADP+ <=> L-Glutamyl 5-phosphate + NADPH + H+ (R03313, EC 1.2.1.41). Catalysed by glutamate-5-semialdehyde dehydrogenase: proA (plu1244).
Step 3: L-Glutamate 5-semialdehyde => (S)-1-Pyrroline-5-carboxylate. L-Glutamate 5-semialdehyde <=> (S)-1-Pyrroline-5-carboxylate + H2O (R03314). Non-enzymatic.
Step 4: (S)-1-Pyrroline-5-carboxylate => L-Proline. L-Proline + NADP+ <=> (S)-1-Pyrroline-5-carboxylate + NADPH + H+ (R01251, EC 1.5.1.2). Catalysed by pyrroline-5-carboxylate reductase: proC (plu1179).

Reaction sequence 15:
Step 1: Carbamoyl phosphate + L-Ornithine => L-Citrulline. Carbamoyl phosphate + L-Ornithine <=> Orthophosphate + L-Citrulline (R01398, EC 2.1.3.3). Catalysed by ornithine carbamoyltransferase: argI (plu4490).
Step 2: L-Citrulline + L-Aspartate => N-(L-Arginino)succinate. ATP + L-Citrulline + L-Aspartate <=> AMP + Diphosphate + N-(L-Arginino)succinate (R01954, EC 6.3.4.5). Catalysed by argininosuccinate synthase: unnamed protein product (plu4567), argG (plu4742).
Step 3: N-(L-Arginino)succinate => L-Arginine + Fumarate. N-(L-Arginino)succinate <=> Fumarate + L-Arginine (R01086, EC 4.3.2.1). Catalysed by argininosuccinate lyase: argH (plu4741).

Reaction sequence 16:
Step 1: L-Serine => O-Acetyl-L-serine. L-Serine + Acetyl-CoA <=> O-Acetyl-L-serine + CoA (R00586, EC 2.3.1.30). Catalysed by serine O-acetyltransferase: cysE (plu4837).
Step 2: O-Acetyl-L-serine + Hydrogen sulfide => L-Cysteine. O-Acetyl-L-serine + Hydrogen sulfide <=> L-Cysteine + Acetate (R00897, EC 2.5.1.47). Catalysed by cysteine synthase: cysK (plu1395), unnamed protein product (plu3861).

Reaction sequence 17:
Step 1: L-Serine + L-Homocysteine => L-Cystathionine. L-Serine + L-Homocysteine <=> L-Cystathionine + H2O (R01290, EC 4.2.1.22). Catalysed by cystathionine beta-synthase: unnamed protein product (plu0524).
Step 2: L-Cystathionine => L-Cysteine. L-Cystathionine + H2O <=> L-Cysteine + Ammonia + 2-Oxobutanoate (R01001, EC 4.4.1.1). Catalysed by cystathionine gamma-lyase: unnamed protein product (plu0523).

Reaction sequence 18 (genes listed for only part of it):
Step 1: L-Methionine => S-Adenosyl-L-methionine. Orthophosphate + Diphosphate + S-Adenosyl-L-methionine <=> ATP + L-Methionine + H2O (R00177, EC 2.5.1.6). Catalysed by S-adenosylmethionine synthetase: metK (plu3683).
Step 2: S-Adenosyl-L-methionine => S-Adenosyl-L-homocysteine. Reaction R10404. No gene is listed for this step.
Step 3: S-Adenosyl-L-homocysteine => S-Ribosyl-L-homocysteine. S-Adenosyl-L-homocysteine + H2O <=> S-Ribosyl-L-homocysteine + Adenine (R00194, EC 3.2.2.9). Catalysed by adenosylhomocysteine nucleosidase: mtnA (plu0906).
Step 4: S-Ribosyl-L-homocysteine => L-Homocysteine. S-Ribosyl-L-homocysteine <=> (S)-4,5-Dihydroxypentane-2,3-dione + L-Homocysteine (R01291, EC 4.4.1.21). Catalysed by S-ribosylhomocysteine lyase: luxS (plu1253).
Step 5: L-Homocysteine => L-Cystathionine. Reaction R10305. No gene is listed for this step.
Step 6: L-Cystathionine => L-Cysteine. Reaction R01001 (unnamed protein product), as in step 2 of reaction sequence 17.

Reaction sequence 19 (genes listed for only part of it):
Step 1: Pyruvate => (R)-2-Methylmalate. Reaction R07399. No gene is listed for this step.
Step 2: (R)-2-Methylmalate => 2-Methylmaleate. (R)-2-Methylmalate <=> 2-Methylmaleate + H2O (R03896, EC 4.2.1.35). Catalysed by 3-isopropylmalate/(R)-2-methylmalate dehydratase large subunit: unnamed protein product (plu1869), leuC (plu3675); 3-isopropylmalate/(R)-2-methylmalate dehydratase small subunit: unnamed protein product (plu1870), leuD (plu3676).
Step 3: 2-Methylmaleate => D-erythro-3-Methylmalate. 2-Methylmaleate + H2O <=> D-erythro-3-Methylmalate (R03898, EC 4.2.1.35). Catalysed by 3-isopropylmalate/(R)-2-methylmalate dehydratase large subunit: unnamed protein product, leuC; 3-isopropylmalate/(R)-2-methylmalate dehydratase small subunit: unnamed protein product, leuD.
Step 4: D-erythro-3-Methylmalate => 2-Oxobutanoate. 2-Oxobutanoate + CO2 + NADH + H+ <=> D-erythro-3-Methylmalate + NAD+ (R00994, EC 1.1.1.85). Catalysed by 3-isopropylmalate dehydrogenase: leuB (plu3674).

Reaction sequence 20 (genes listed for only part of it):
Step 1: D-Ribulose 5-phosphate + Formaldehyde <=> D-arabino-Hex-3-ulose 6-phosphate. Reaction R05338. No gene is listed for this step.
Step 2: D-arabino-Hex-3-ulose 6-phosphate <=> D-Fructose 6-phosphate. Reaction R05339. No gene is listed for this step.
Step 3: D-Fructose 6-phosphate <=> D-Fructose 1,6-bisphosphate. ATP + D-Fructose 6-phosphate <=> ADP + D-Fructose 1,6-bisphosphate (R00756, EC 2.7.1.11). Catalysed by 6-phosphofructokinase 1: pfkA (plu4774).
Step 4: D-Fructose 1,6-bisphosphate <=> D-Glyceraldehyde 3-phosphate. D-Fructose 1,6-bisphosphate <=> Glycerone phosphate + D-Glyceraldehyde 3-phosphate (R01068, EC 4.1.2.13). Catalysed by fructose-bisphosphate aldolase, class II: fba (plu0957); fructose-bisphosphate aldolase, class I: fbaB (plu2781).

Further reactions:
N-Acetyl-L-citrulline => L-Citrulline. N-Acetyl-L-citrulline + H2O <=> Acetate + L-Citrulline (R09107, EC 3.5.1.16). Catalysed by acetylornithine deacetylase: argE.
L-Threonine => 2-Oxobutanoate. L-Threonine <=> 2-Oxobutanoate + Ammonia (R00996, EC 4.3.1.19). Catalysed by threonine dehydratase: ilvA (plu4681).
O-Phospho-L-homoserine => L-Threonine. O-Phospho-L-homoserine + H2O <=> L-Threonine + Orthophosphate (R01466, EC 4.2.3.1). Catalysed by threonine synthase: thrC (plu0565).
Prephenate => L-Arogenate. Oxaloacetate + L-Arogenate <=> L-Aspartate + Prephenate (R01731, EC 2.6.1.57). Catalysed by aromatic-amino-acid transaminase: tyrB.
L-Arogenate => L-Phenylalanine. L-Arogenate <=> L-Phenylalanine + H2O + CO2 (R00691, EC 4.2.1.51). Catalysed by chorismate mutase / prephenate dehydratase: pheA.
D-Ribose 5-phosphate => 5-Phospho-alpha-D-ribose 1-diphosphate. ATP + D-Ribose 5-phosphate <=> AMP + 5-Phospho-alpha-D-ribose 1-diphosphate (R01049, EC 2.7.6.1). Catalysed by ribose-phosphate pyrophosphokinase: prsA (plu2066).
L-Aspartate 4-semialdehyde => L-2,4-Diaminobutanoate. L-Glutamate + L-Aspartate 4-semialdehyde <=> 2-Oxoglutarate + L-2,4-Diaminobutanoate (R06977, EC 2.6.1.76). Catalysed by diaminobutyrate-2-oxoglutarate transaminase: unnamed protein product (plu2191), unnamed protein product (plu3538), unnamed protein product (plu4263).
3-Methyl-2-oxobutanoic acid => alpha-Isopropylmalate. alpha-Isopropylmalate + CoA <=> Acetyl-CoA + 3-Methyl-2-oxobutanoic acid + H2O (R01213, EC 2.3.3.13). Catalysed by 2-isopropylmalate synthase: leuA (plu3673).
alpha-Isopropylmalate => (2R,3S)-3-Isopropylmalate. (2R,3S)-3-Isopropylmalate <=> alpha-Isopropylmalate (R10170, EC 4.2.1.33). Catalysed by 3-isopropylmalate/(R)-2-methylmalate dehydratase large subunit: unnamed protein product, leuC; 3-isopropylmalate/(R)-2-methylmalate dehydratase small subunit: unnamed protein product, leuD.
(2R,3S)-3-Isopropylmalate => 4-Methyl-2-oxopentanoate. (2R,3S)-3-Isopropylmalate + NAD+ <=> 4-Methyl-2-oxopentanoate + CO2 + NADH + H+ (R10052, EC 1.1.1.85). Catalysed by 3-isopropylmalate dehydrogenase: leuB.
L-Aspartate <=> Oxaloacetate. L-Aspartate + 2-Oxoglutarate <=> Oxaloacetate + L-Glutamate (R00355, EC 2.6.1.1). Catalysed by aspartate aminotransferase: aspC.
L-Aspartate => L-Asparagine. ATP + L-Aspartate + Ammonia <=> AMP + Diphosphate + L-Asparagine (R00483, EC 6.3.1.1). Catalysed by aspartate--ammonia ligase: asnA (plu0052).
L-Aspartate => L-Asparagine. ATP + L-Aspartate + L-Glutamine + H2O <=> AMP + Diphosphate + L-Asparagine + L-Glutamate (R00578, EC 6.3.5.4). Catalysed by asparagine synthase (glutamine-hydrolysing): unnamed protein product (plu2770).
L-Glutamate => L-Glutamine. ATP + L-Glutamate + Ammonia <=> ADP + Orthophosphate + L-Glutamine (R00253, EC 6.3.1.2). Catalysed by glutamine synthetase: glnA (plu0237).
L-Glutamine => L-Glutamate. 2 L-Glutamate + NADP+ <=> L-Glutamine + 2-Oxoglutarate + NADPH + H+ (R00114, EC 1.4.1.13). Catalysed by glutamate synthase (NADPH) large chain: gltB (plu4009); glutamate synthase (NADPH) small chain: gltD (plu4010).
Glycine <=> L-Serine. 5,10-Methylenetetrahydrofolate + Glycine + H2O <=> Tetrahydrofolate + L-Serine (R00945, EC 2.1.2.1). Catalysed by glycine hydroxymethyltransferase: glyA (plu3291).
L-Serine => Pyruvate. L-Serine <=> Pyruvate + Ammonia (R00220, EC 4.3.1.17, 4.3.1.19). Catalysed by L-serine dehydratase: sdaA (plu2696); threonine dehydratase: ilvA.
2-Oxoglutarate <=> L-Glutamate. L-Alanine + 2-Oxoglutarate <=> Pyruvate + L-Glutamate (R00258, EC 2.6.1.2). Catalysed by alanine-synthesizing transaminase: unnamed protein product (plu3091).
(S)-1-Pyrroline-5-carboxylate => L-Proline. L-Proline + NAD+ <=> (S)-1-Pyrroline-5-carboxylate + NADH + H+ (R01248, EC 1.5.1.2). Catalysed by pyrroline-5-carboxylate reductase: proC.
O-Phospho-L-serine => L-Cysteine. O-Phospho-L-serine + Hydrogen sulfide <=> L-Cysteine + Orthophosphate (R07274, EC 2.5.1.47). Catalysed by cysteine synthase: cysK, unnamed protein product.
O-Acetyl-L-serine => S-Sulfo-L-cysteine. O-Acetyl-L-serine + Thiosulfate <=> S-Sulfo-L-cysteine + Acetate (R03132, EC 2.5.1.144). Catalysed by S-sulfo-L-cysteine synthase (O-acetyl-L-serine-dependent): cysM (plu1391).
L-Histidinol => L-Histidine. L-Histidinol + 2 NAD+ + H2O <=> L-Histidine + 2 NADH + 2 H+ (R01158, EC 1.1.1.23). Catalysed by histidinol dehydrogenase: hisD.
L-Leucine <=> 4-Methyl-2-oxopentanoate. L-Leucine + 2-Oxoglutarate <=> 4-Methyl-2-oxopentanoate + L-Glutamate (R01090, EC 2.6.1.42). Catalysed by branched-chain amino acid aminotransferase: unnamed protein product, ilvE.

Name of this pathway: Biosynthesis of amino acids - Photorhabdus laumondii subsp. laumondii TTO1
KEGG pathway plu01230
Class: Pathway map

This map presents a modular architecture of the biosynthesis pathways of twenty amino acids, which may be viewed as consisting of the core part and its extensions. The core part is the KEGG module for conversion of three-carbon compounds from glyceraldehyde-3P to pyruvate, together with the pathways around serine and glycine. This KEGG module is the most conserved one in the KEGG MODULE database and is found in almost all the completely sequenced genomes. The extensions are the pathways containing the reaction modules RM001, RM033, RM032, and RM002 for biosynthesis of branched-chain amino acids (left) and basic amino acids (bottom), and the pathways for biosynthesis of histidine and aromatic amino acids (top right). It is interesting to note that the so-called essential amino acids that cannot be synthesized in human and other organisms generally appear in these extensions. Furthermore, the bottom extension of basic amino acids appears to be most divergent containing multiple pathways for lysine biosynthesis and multiple gene sets for arginine biosynthesis.

Modules complete in this genome:
Valine/isoleucine biosynthesis, pyruvate => valine / 2-oxobutanoate => isoleucine (M00019)
Serine biosynthesis, glycerate-3P => serine (M00020)
Cysteine biosynthesis, serine => cysteine (M00021)
Shikimate pathway, phosphoenolpyruvate + erythrose-4P => chorismate (M00022)
Tryptophan biosynthesis, chorismate => tryptophan (M00023)
Phenylalanine biosynthesis, chorismate => phenylpyruvate => phenylalanine (M00024)
Tyrosine biosynthesis, chorismate => HPP => tyrosine (M00025)
Histidine biosynthesis, PRPP => histidine (M00026)
Ornithine biosynthesis, glutamate => ornithine (M00028)
Cysteine biosynthesis, homocysteine + serine => cysteine (M00338)
Citrate cycle, first carbon oxidation, oxaloacetate => 2-oxoglutarate (M00010)
Glycolysis, core module involving three-carbon compounds (M00002)
PRPP biosynthesis, ribose-5P => PRPP (M00005)
Pentose phosphate pathway, non-oxidative phase, fructose-6P => ribose-5P (M00007)
Proline biosynthesis, glutamate => proline (M00015)
Lysine biosynthesis, succinyl-DAP pathway, aspartate => lysine (M00016)
Methionine biosynthesis, aspartate => homoserine => methionine (M00017)
Threonine biosynthesis, aspartate => homoserine => threonine (M00018)
Isoleucine biosynthesis, threonine => 2-oxobutanoate => isoleucine (M00570)
Leucine biosynthesis, 2-oxoisovalerate => 2-oxoisocaproate (M00432)
Arginine biosynthesis, ornithine => arginine (M00844)
